Cardiolipin Biosynthesis CL(18:1(9Z)/22:5(7Z,10Z,13Z,16Z,19Z)/18:2(9Z,12Z)/22:5(4Z,7Z,10Z,13Z,16Z)) (SMP0071101, PW072117)

Organism: Mus musculus
Category: Metabolic
Propagated by homology from PW030082

Description:
Cardiolipin (CL) is an important component of the inner mitochondrial membrane where it constitutes about 20% of the total lipid composition. It is essential for the optimal function of numerous enzymes that are involved in mitochondrial energy metabolism (Wikipedia). Cardiolipin biosynthesis occurs mainly in the mitochondria, but there also exists an alternative synthesis route for CDP-diacylglycerol that takes place in the endoplasmic reticulum. This second route may supplement this pathway. All membrane-localized enzymes are coloured dark green in the image. First, dihydroxyacetone phosphate (or glycerone phosphate) from glycolysis is used by the cytosolic enzyme glycerol-3-phosphate dehydrogenase [NAD(+)] to synthesize sn-glycerol 3-phosphate. Second, the mitochondrial outer membrane enzyme glycerol-3-phosphate acyltransferase esterifies an acyl-group to the sn-1 position of sn-glycerol 3-phosphate to form 1-acyl-sn-glycerol 3-phosphate (lysophosphatidic acid or LPA). Third, the enzyme 1-acyl-sn-glycerol-3-phosphate acyltransferase converts LPA into phosphatidic acid (PA or 1,2-diacyl-sn-glycerol 3-phosphate) by esterifying an acyl-group to the sn-2 position of the glycerol backbone. PA is then transferred to the inner mitochondrial membrane to continue cardiolipin synthesis. Fourth, magnesium-dependent phosphatidate cytidylyltransferase catalyzes the conversion of PA into CDP-diacylglycerol. Fifth, CDP-diacylglycerol--glycerol-3-phosphate 3-phosphatidyltransferase synthesizes phosphatidylglycerophosphate (PGP). Sixth, phosphatidylglycerophosphatase and protein-tyrosine phosphatase dephosphorylates PGP to form phosphatidylglycerol (PG). Last, cardiolipin synthase catalyzes the synthesis of cardiolipin by transferring a phosphatidyl group from a second CDP-diacylglycerol to PG. It requires a divalent metal cation cofactor.

Proteins:
Glycerol-3-phosphate acyltransferase 1, mitochondrial (Gpam, Q61586); Phosphatidylglycerophosphatase and protein-tyrosine phosphatase 1 (Ptpmt1, Q66GT5); CDP-diacylglycerol--glycerol-3-phosphate 3-phosphatidyltransferase, mitochondrial (Pgs1, Q8BHF7); Phosphatidate cytidylyltransferase 2 (Cds2, Q99L43); 1-acyl-sn-glycerol-3-phosphate acyltransferase epsilon (Agpat5, Q9D1E8); Cardiolipin synthase (CMP-forming) (Crls1, Q80ZM8); Glycerol-3-phosphate dehydrogenase [NAD(+)], cytoplasmic (Gpd1, P13707)

Metabolites:
CDP-DG(18:1(9Z)/22:5(7Z,10Z,13Z,16Z,19Z)); CDP-DG(18:2(9Z,12Z)/22:5(4Z,7Z,10Z,13Z,16Z)); CL(18:1(9Z)/22:5(7Z,10Z,13Z,16Z,19Z)/18:2(9Z,12Z)/22:5(4Z,7Z,10Z,13Z,16Z)); Clupanodonoyl-CoA; Coenzyme A; Cytidine monophosphate; Cytidine triphosphate; Dihydroxyacetone phosphate; Glycerol 3-phosphate; Hydrogen Ion; LPA(18:1(9Z)/0:0); NAD; NADH; Oleoyl-CoA; PA(18:1(9Z)/22:5(7Z,10Z,13Z,16Z,19Z)); PG(18:1(9Z)/22:5(7Z,10Z,13Z,16Z,19Z)); PGP(18:1(9Z)/22:5(7Z,10Z,13Z,16Z,19Z)); Phosphate; Pyrophosphate; Water

Reactions:
1. NADH + Dihydroxyacetone phosphate + Hydrogen Ion => NAD + Glycerol 3-phosphate; catalyst: Glycerol-3-phosphate dehydrogenase [NAD(+)], cytoplasmic (Gpd1)
2. Oleoyl-CoA + Glycerol 3-phosphate => Coenzyme A + LPA(18:1(9Z)/0:0); catalyst: Glycerol-3-phosphate acyltransferase 1, mitochondrial (Gpam)
3. Clupanodonoyl-CoA + LPA(18:1(9Z)/0:0) => Coenzyme A + PA(18:1(9Z)/22:5(7Z,10Z,13Z,16Z,19Z)); catalyst: 1-acyl-sn-glycerol-3-phosphate acyltransferase epsilon (Agpat5)
4. Transport: PA(18:1(9Z)/22:5(7Z,10Z,13Z,16Z,19Z)) [Mitochondrial Outer Membrane] => PA(18:1(9Z)/22:5(7Z,10Z,13Z,16Z,19Z)) [Mitochondrial Inner Membrane]
5. Cytidine triphosphate + PA(18:1(9Z)/22:5(7Z,10Z,13Z,16Z,19Z)) => CDP-DG(18:1(9Z)/22:5(7Z,10Z,13Z,16Z,19Z)) + Pyrophosphate; catalyst: Phosphatidate cytidylyltransferase 2 (Cds2); EC 2.7.7.41
6. CDP-DG(18:1(9Z)/22:5(7Z,10Z,13Z,16Z,19Z)) + Glycerol 3-phosphate => Cytidine monophosphate + PGP(18:1(9Z)/22:5(7Z,10Z,13Z,16Z,19Z)); catalyst: CDP-diacylglycerol--glycerol-3-phosphate 3-phosphatidyltransferase, mitochondrial (Pgs1); EC 2.7.8.5
7. Water + PGP(18:1(9Z)/22:5(7Z,10Z,13Z,16Z,19Z)) => PG(18:1(9Z)/22:5(7Z,10Z,13Z,16Z,19Z)) + Phosphate; catalyst: Phosphatidylglycerophosphatase and protein-tyrosine phosphatase 1 (Ptpmt1)
8. CDP-DG(18:2(9Z,12Z)/22:5(4Z,7Z,10Z,13Z,16Z)) + PG(18:1(9Z)/22:5(7Z,10Z,13Z,16Z,19Z)) => Cytidine monophosphate + CL(18:1(9Z)/22:5(7Z,10Z,13Z,16Z,19Z)/18:2(9Z,12Z)/22:5(4Z,7Z,10Z,13Z,16Z)); catalyst: Cardiolipin synthase (CMP-forming) (Crls1)

Linked pathways:
Glycolysis via Dihydroxyacetone phosphate

References:
PMID 22409430